One subsystem of AGORA2 Helicobacter pylori SJM180, a genome-scale metabolic model of Helicobacter pylori SJM180, version 2.01: 4 reactions and 1 gene.
Reactions are grouped by the subsystem they have in other AGORA2 strains.

reaction | equation | compartment | EC | gene rule | PMID
Chloramphenicol Microbiota nitroreduction | Chloramphenicol + proton + Nicotinamide adenine dinucleotide phosphate - reduced ⇌ Water + Nicotinamide adenine dinucleotide phosphate + Nitrosochloramphenicol | cytoplasm | - | 765962.4.650.peg | -
Cytochrome Cbb3 oxidase (Ubiquinol), periplasmatic | 4 proton [cytoplasm] + 0.5 O2 [cytoplasm] + Ubiquinol-8 [cytoplasm] → Water [cytoplasm] + 4 proton [periplasm] + Ubiquinone-8 [cytoplasm] | several | - | - | -
Clonazepam Microbiota nitroreduction | Clonazepam + 3 proton + 3 Nicotinamide adenine dinucleotide phosphate - reduced ⇌ 7-Aminoclonazepam + 2 Water + 3 Nicotinamide adenine dinucleotide phosphate | cytoplasm | - | 765962.4.650.peg | -
Nitrazepam Microbiota nitroreduction | 3 proton + 3 Nicotinamide adenine dinucleotide phosphate - reduced + Nitrazepam, Benzalin, Neozepam ⇌ 7-Amino Nitrozepam + 2 Water + 3 Nicotinamide adenine dinucleotide phosphate | cytoplasm | - | 765962.4.650.peg | -

Subsystem: Drug metabolism